One subsystem of Path2Models BMID000000141279, a genome-scale metabolic model of Melissococcus plutonius (strain DAT561): 6 reactions and 6 genes.
The model assigns no subsystems; reactions are grouped by the KEGG pathway of their KEGG reaction, so a group may be only a fragment of its pathway. Arrows are two-way because the pipeline did not curate directions.

- 2 H(+) + 3 H2O + 3 NADP(+) + hydrogen selenide ⇌ 5 H(+) + selenous acid + 3 NADPH in the intracellular. Hydrogen selenide:NADP+ oxidoreductase (EC 1.8.1.2, 1.8.1.9), encoded by MPD5_0295 or MPD5_1000 or MPD5_1364. KEGG R03596.
- diphosphate(3-) + AMP + Sem-tRNA(Met) ⇌ L-selenomethionine + ATP + tRNA(Met) in the intracellular. Selenomethionine:tRNAMet ligase (AMP-forming) (EC 6.1.1.10), encoded by MPD5_1217. KEGG R04773.
- H(+) + L-alanine zwitterion + an oxidized electron acceptor + hydrogen selenide ⇌ AH2 + L-selenocysteine zwitterion in the intracellular. L-selenocysteine selenide-lyase (L-alanine-forming) (EC 4.4.1.16), encoded by MPD5_0512. KEGG R03599.
- H2O + Se-methyl-L-selenocysteine zwitterion ⇌ NH4(+) + pyruvate + methylselenol in the intracellular. Se-methyl-L-selenocysteine methaneselenol-lyase (deaminating; pyruvate-forming) (EC 4.4.1.16), encoded by MPD5_0512. KEGG R09366.
- 2 H2O + 2 NADP(+) + methylselenol ⇌ 2 H(+) + Methylselenic acid + 2 NADPH in the intracellular. methaneselenol:NADP+ oxidoreductase (EC 1.8.1.9), encoded by MPD5_0295 or MPD5_1000 or MPD5_1364. KEGG R09372.
- 2 H(+) + NH4(+) + pyruvate + selenohomocysteine ⇌ 2 H(+) + L-selenocystathionine + H2O in the intracellular. Selenocystathionine L-homocysteine-lyase (deaminating) (EC 4.4.1.8), encoded by MPD5_1362. KEGG R04941.

Genes: MPD5_0295, MPD5_1000, MPD5_1364, MPD5_1217, MPD5_0512, MPD5_1362

Subsystem: Selenocompound metabolism